pyrimidine deoxyribonucleotides biosynthesis from CTP in an organism or community that the file does not name
Subsystem of MGYG000314508.gff (ParkinsonLab/ChickenGIT_modeling), a genome-scale metabolic model of an organism or community that the file does not name. It holds 3 reactions and 4 genes.
The model file names no subsystems; reactions are grouped by the subsystem or pathway that their identifiers have in BiGG, VMH, KEGG or MetaCyc, so a group may be only a fragment of its pathway.

1. ATP phosphohydrolase (protein-secreting), EC 7.1.2.2, 3.6.3.14
   H2O + ATP -> Phosphate + H+ + ADP  (cytosol)
   Genes: (MGYG000314508_5_10425_11621 and MGYG000314508_5_8990_10219) or MGYG000314508_55_2598_862

2. dCMP aminohydrolase, EC 3.5.4.12
   H2O + H+ + dCMP -> NH3 + dUMP  (cytosol)
   Genes: MGYG000314508_43_2704_3183

3. dCMP deaminase (CMP), EC 3.5.4.12
   H2O + H+ + CMP -> NH3 + UMP  (cytosol)
   Genes: MGYG000314508_43_2704_3183